One subsystem of (lab-llav2C)-(iNF517_v2_cobra).seqplus (SystemsBioinformatics/cbmpy-metadraft-templates), a genome-scale metabolic model of an organism or community that the file does not name: 50 reactions and 40 genes.

reaction | equation | compartment | EC | gene rule | PMID
3 Methyl 2 oxopentanoate decarboxylase | (S)-3-Methyl-2-oxopentanoate + H+ -> 2 methylbutyraldehyde + CO2 | cytoplasm | 4.1.1.72 | - | -
2 Methylbutanal transport  extracellular | 2 methylbutyraldehyde [cytoplasm] <-> 2 methylbutyraldehyde [extracellular] | several | - | - | -
2 methylbutanal dehydrogenase acid forming | Nicotinamide adenine dinucleotide + 2 methylbutyraldehyde + H2O <-> Nicotinamide adenine dinucleotide - reduced + 2 H+ + 2 methyl butanoic acid | cytoplasm | - | - | -
2 methylbutanoic acid transport H symport | H+ [cytoplasm] + 2 methyl butanoic acid [cytoplasm] <-> 2 methyl butanoic acid [extracellular] + H+ [extracellular] | several | - | - | -
2-oxoisovalerate dehydrogenase (acylating; 3-methyl-2-oxopentanoate) | (S)-3-Methyl-2-oxopentanoate + Coenzyme A + Nicotinamide adenine dinucleotide -> Nicotinamide adenine dinucleotide - reduced + CO2 + 2-Methylbutanoyl-CoA | cytoplasm | 1.2.1, 1.2.1.25 | LLMG_RS00390 and LLMG_RS00405 and LLMG_RS00400 and LLMG_RS00395 | - Closed in the default model.
2 oxobutanoyl coa phosphotransacetylation | 2-Methylbutanoyl-CoA + Phosphate -> 2 methylbutanoyl p + Coenzyme A | cytoplasm | - | LLMG_RS03945 | -
2 methylbutanoyl p acyl kinase | ADP + 2 methylbutanoyl p -> ATP + 2 methyl butanoic acid | cytoplasm | - | LLMG_RS11480 or LLMG_RS11485 | -
5 deoxyribos 5 ylhomocysteinase | H2O + S-Ribosyl-L-homocysteine -> L-Homocysteine + D-Ribose | cytoplasm | 4.4.1.21 | - | -
O acetylhomoserine  thiol  lyase | Hydrogen sulfide + O Acetyl L homoserine <-> L-Homocysteine + Acetate + H+ | cytoplasm | 2.5.1.49 | LLMG_RS00495 | -
L-serine deaminase | L-Serine -> Ammonium + Pyruvate | cytoplasm | 4.3.1.15, 4.3.1.17, 4.3.1.19 | LLMG_RS08705 and LLMG_RS08710 | -
Anthranilate synthase | Chorismate + L-Glutamine -> Pyruvate + L-Glutamate + Anthranilate + H+ | cytoplasm | 4.1.3.27 | LLMG_RS05240 and LLMG_RS05235 | -
Anthranilate phosphoribosyltransferase | 5-Phospho-alpha-D-ribose 1-diphosphate + Anthranilate -> Diphosphate + N-(5-Phospho-D-ribosyl)anthranilate | cytoplasm | 2.4.2.18 | LLMG_RS05245 | -
Phosphoribosylanthranilate isomerase (irreversible) | N-(5-Phospho-D-ribosyl)anthranilate <-> 1-(2-Carboxyphenylamino)-1-deoxy-D-ribulose 5-phosphate | cytoplasm | 5.3.1.24 | LLMG_RS05270 | -
Indole-3-glycerol-phosphate synthase | 1-(2-Carboxyphenylamino)-1-deoxy-D-ribulose 5-phosphate + H+ -> C'-(3-Indolyl)-glycerol 3-phosphate + H2O + CO2 | cytoplasm | 4.1.1.48 | LLMG_RS05265 | -
Tryptophan synthase (indoleglycerol phosphate) | L-Serine + C'-(3-Indolyl)-glycerol 3-phosphate -> L-Tryptophan + Glyceraldehyde 3-phosphate + H2O | cytoplasm | 4.2.1.20 | LLMG_RS05285 and LLMG_RS05280 | -
Tryptophanyl tRNA synthetase | TRNA(Trp) + ATP + L-Tryptophan -> Diphosphate + AMP + H+ + L-Tryptophanyl-tRNA(Trp) | cytoplasm | - | LLMG_RS00430 | -
Acetyldiaminopimelate transaminase | 2-Oxoglutarate + N6 Acetyl LL 2 6 diaminoheptanedioate + H+ <-> N Acetyl L 2 amino 6 oxopimelate + L-Glutamate | cytoplasm | - | - | -
Glutamate 5-kinase | ATP + L-Glutamate -> ADP + L-Glutamate 5-phosphate | cytoplasm | 2.7.2.11 | LLMG_RS04525 | -
Aspartate transaminase | L-Cysteine + 2-Oxoglutarate + H+ <-> Mercaptopyruvate + L-Glutamate | cytoplasm | - | LLMG_RS10105 | -
Aspartate transaminase | 2-Oxoglutarate + 4-Hydroxy-L-glutamate <-> L-Glutamate + D 4 Hydroxy 2 oxoglutarate | cytoplasm | - | LLMG_RS10105 | -
Tyrosine transaminase | 2-Oxoglutarate + L-Tyrosine <-> 3-(4-Hydroxyphenyl)pyruvate + L-Glutamate | cytoplasm | 2.6.1.1, 2.6.1.5, 2.6.1.57 | LLMG_RS00370 or LLMG_RS10105 | -
Phenylalanine transaminase | 2-Oxoglutarate + L-Phenylalanine <-> L-Glutamate + Phenylpyruvate | cytoplasm | 2.6.1.1, 2.6.1.5, 2.6.1.57 | LLMG_RS00370 or LLMG_RS10105 | -
Leucine transaminase | 2-Oxoglutarate + L-Leucine <-> L-Glutamate + 4-Methyl-2-oxopentanoate | cytoplasm | 2.6.1.42, 2.6.1.6, 2.6.1.67 | LLMG_RS05980 | -
2-oxoisovalerate dehydrogenase (acylating; 4-methyl-2-oxopentaoate) | 4-Methyl-2-oxopentanoate + Coenzyme A + Nicotinamide adenine dinucleotide -> Nicotinamide adenine dinucleotide - reduced + CO2 + Isovaleryl-CoA | cytoplasm | 1.2.1, 1.2.1.25 | LLMG_RS00390 and LLMG_RS00405 and LLMG_RS00400 and LLMG_RS00395 | - Closed in the default model.
Isovaleryl coa phosphotransacetylation | Isovaleryl-CoA + Phosphate -> Coenzyme A + Isovaleryl phosphate | cytoplasm | - | LLMG_RS03945 | -
Isovaleryl p acyl kinase | ADP + Isovaleryl phosphate -> ATP + 3 methylbutanoic acid | cytoplasm | - | LLMG_RS11480 or LLMG_RS11485 | -
L 2 hydroxyisocaproate dehydrogenase | 4-Methyl-2-oxopentanoate + Nicotinamide adenine dinucleotide - reduced + H+ <-> Nicotinamide adenine dinucleotide + L 2 hydroxyisocaproate | cytoplasm | - | LLMG_RS05745 | -
Phenylpyruvate oxidation chemical | O2 + Phenylpyruvate -> Benzaldehyde + H+ + Oxalate | cytoplasm | - | - | -
Phenylpyruvate decarboxylase | Phenylpyruvate + H+ -> Phenylacetaldehyde + CO2 | cytoplasm | 4.1.1.-, 4.1.1.43 | LLMG_RS11035 | -
Imidazoleglycerol phosphate dehydratase | D-erythro-1-(Imidazol-4-yl)glycerol 3-phosphate + H+ -> 3-(Imidazol-4-yl)-2-oxopropyl phosphate + H2O | cytoplasm | 4.2.1.19 | LLMG_RS06560 | -
2 oxoglutarate reversible transport via symport | 2-Oxoglutarate [extracellular] + H+ [extracellular] <-> 2-Oxoglutarate [cytoplasm] + H+ [cytoplasm] | several | - | - | -
Tryptophan synthase (indole) | L-Serine + Indole -> L-Tryptophan + H2O | cytoplasm | 4.2.1.122, 4.2.1.20 | LLMG_RS05285 and LLMG_RS05280 | -
Shikimate kinase | ATP + Shikimate -> ADP + H+ + Shikimate 5-phosphate | cytoplasm | 2.7.1.71 | LLMG_RS09635 | -
Aspartyl tRNA synthetase | TRNA(Asp) + L-Aspartate + ATP -> AMP + L-Aspartyl-tRNA(Asp) + Diphosphate + H+ | cytoplasm | - | LLMG_RS11115 | -
Methionine adenosyltransferase | L-Methionine + ATP + H2O -> Diphosphate + S-Adenosyl-L-methionine + Phosphate | cytoplasm | 2.5.1.6 | LLMG_RS10795 | -
L alanine reversible transport via proton symport | L-Alanine [extracellular] + H+ [extracellular] <-> L-Alanine [cytoplasm] + H+ [cytoplasm] | several | - | LLMG_RS01925 or LLMG_RS01930 | -
3-dehydroquinate synthase | 2-Dehydro-3-deoxy-D-arabino-heptonate 7-phosphate -> 3-Dehydroquinate + Phosphate | cytoplasm | 4.2.3.4 | LLMG_RS09700 | -
Tyrosyl tRNA synthetase | L-Tyrosine + ATP + TRNA(Tyr) -> AMP + Diphosphate + L-Tyrosyl-tRNA(Tyr) + H+ | cytoplasm | - | LLMG_RS02055 | -
Threonine synthase | H2O + O-Phospho-L-homoserine -> L-Threonine + Phosphate | cytoplasm | 4.2.3.1 | LLMG_RS11965 | -
Threonyl tRNA synthetase | TRNA(Thr) + ATP + L-Threonine -> L-Threonyl-tRNA(Thr) + Diphosphate + AMP + H+ | cytoplasm | - | LLMG_RS10900 | -
Threonine aldolase | L-Threonine <-> Glycine + Acetaldehyde | cytoplasm | 4.1.2.48, 4.1.2.5 | LLMG_RS02930 | -
L-threonine deaminase | L-Threonine -> Ammonium + 2-Oxobutanoate | cytoplasm | 4.3.1.19 | LLMG_RS06485 or LLMG_RS06480 or LLMG_RS06470 | -
2 hydroxy 3 methylpentanoate dehydrogenase | Nicotinamide adenine dinucleotide - reduced + (S)-3-Methyl-2-oxopentanoate + H+ <-> Nicotinamide adenine dinucleotide + 2 hydroxy 3 methyl pentanoate | cytoplasm | - | LLMG_RS05745 | -
2-oxoisovalerate dehydrogenase (acylating; 3-methyl-2-oxobutanoate) | Coenzyme A + Nicotinamide adenine dinucleotide + 3-Methyl-2-oxobutanoate -> Nicotinamide adenine dinucleotide - reduced + Isobutyryl-CoA + CO2 | cytoplasm | 1.2.1.25 | LLMG_RS00390 and LLMG_RS00405 and LLMG_RS00400 and LLMG_RS00395 | - Closed in the default model.
Isobutyryl phosphotransacetylase | Isobutyryl-CoA + Phosphate -> Isobutyryl phosphate + Coenzyme A | cytoplasm | - | LLMG_RS03945 | -
Isobutyryl p acyl kinase | ADP + Isobutyryl phosphate -> 2 methylpropanoic acid + ATP | cytoplasm | - | LLMG_RS11480 or LLMG_RS11485 | -
2 methylpropanoic acid transport H symport | 2 methylpropanoic acid [cytoplasm] + H+ [cytoplasm] <-> 2 methylpropanoic acid [extracellular] + H+ [extracellular] | several | - | - | -
Chorismate mutase | Chorismate -> Prephenate | cytoplasm | 5.4.99.5 | LLMG_RS12465 | -
2 hydroxy 3 methylbutanoate dehydrogenase | Nicotinamide adenine dinucleotide - reduced + H+ + 3-Methyl-2-oxobutanoate <-> Nicotinamide adenine dinucleotide + 2 hydroxy 3 methyl butanoate | cytoplasm | - | LLMG_RS05745 | -
Leucyl tRNA synthetase | TRNA(Leu) + L-Leucine + ATP -> AMP + Diphosphate + L-Leucyl-tRNA(Leu) + H+ | cytoplasm | - | LLMG_RS08750 | -

Genes: LLMG_RS00390, LLMG_RS00405, LLMG_RS00400, LLMG_RS00395, LLMG_RS08705, LLMG_RS08710, LLMG_RS10900, LLMG_RS03945, LLMG_RS05240, LLMG_RS05235, LLMG_RS04525, LLMG_RS10105, LLMG_RS00370, LLMG_RS06560, LLMG_RS05285, LLMG_RS05280, LLMG_RS09635, LLMG_RS02930, LLMG_RS11115, LLMG_RS05980, LLMG_RS11480, LLMG_RS11485, LLMG_RS10795, LLMG_RS00495, LLMG_RS01925, LLMG_RS01930, LLMG_RS09700, LLMG_RS02055, LLMG_RS11965, LLMG_RS00430, LLMG_RS05745, LLMG_RS05245, LLMG_RS06485, LLMG_RS06480, LLMG_RS06470, LLMG_RS11035, LLMG_RS05265, LLMG_RS12465, LLMG_RS05270, LLMG_RS08750

Subsystem: Amino Acid Metabolism